Lysine biosynthesis in an organism or community that the file does not name
Subsystem of HOT1A3_6OrMore_nogap_model_SEED_model (wosnat/HOT1A3-model), a genome-scale metabolic model of an organism or community that the file does not name. It holds 5 reactions and 5 genes.
The model file names no subsystems; reactions are grouped by the subsystem or pathway that their identifiers have in BiGG, VMH, KEGG or MetaCyc, so a group may be only a fragment of its pathway.

1. rxn03012 (rxn03012_c0), EC 3.5.99.-
   L-2-Amino-6-oxopimelate => H2O + H+ + tetrahydrodipicolinate  (cytosol_0)
   Genes: unknown gene

2. Succinyl CoA 2 3 4 5 tetrahydropyridine 2 6 dicarboxylate N succinyltransferase (rxn03031_c0), EC 2.3.1.117
   H2O + Succinyl-CoA + tetrahydrodipicolinate => CoA + N-Succinyl-L-2-amino-6-oxopimelate  (cytosol_0)
   Genes: ACZ81_RS04815

3. N-Succinyl-LL-2,6-diaminoheptanedioate amidohydrolase (rxn01973_c0), EC 3.5.1.18
   H2O + N-Succinyl-L-2,6-diaminopimelate <=> Succinate + LL-2,6-Diaminopimelate  (cytosol_0)
   Genes: ACZ81_RS13310 or ACZ81_RS07465

4. LL-2,6-Diaminoheptanedioate 2-epimerase (rxn01974_c0), EC 5.1.1.7
   LL-2,6-Diaminopimelate <=> meso-2,6-Diaminopimelate  (cytosol_0)
   Genes: ACZ81_RS00840

5. meso 2 6 diaminoheptanedioate carboxy lyase L lysine forming (rxn00313_c0), EC 4.1.1.20
   H+ + meso-2,6-Diaminopimelate => CO2 + L-Lysine  (cytosol_0)
   Genes: ACZ81_RS00845

Genes: ACZ81_RS00840, ACZ81_RS00845, ACZ81_RS04815, ACZ81_RS13310, ACZ81_RS07465